One subsystem of AGORA2 Streptococcus agalactiae MRI Z1 201, a genome-scale metabolic model of Streptococcus agalactiae MRI Z1 201, version 2.01: 19 reactions and 24 genes.

reaction | equation | compartment | EC | gene rule | PMID
1-Pyrroline-4-hydroxy-2-carboxylate aminohydrolase (decyclizing) | 1-Pyrroline-4-hydroxy-2-carboxylate + H2O + H+ ⇌ 2,5-Dioxopentanoate + Ammonium | cytosol | 3.5.4.22 | SAG0114_RS0101095 | -
5-deoxyadenosine nuclosidase | 5-Deoxyadenosine + H2O → 5-deoxyribose + Adenine | cytosol | - | - | -
Adenosylmethionine Decarboxylase | S-Adenosyl-L-methionine + H+ → S-Adenosylmethioninamine + CO2 | cytosol | 4.1.1.50 | - | -
L-Arginine:glycine amidinotransferase | 4-Aminobutanoate + L-arginine ⇌ 4-Guanidinobutanoate + Ornithine | cytosol | - | SAG0114_RS0106640 or SAG0114_RS0108660 or fsa | -
ornithine transaminase | 2-Oxoglutarate + Ornithine → L-Glutamate 5-semialdehyde + L-glutamate | cytosol | 2.6.1.13 | - | -
Glutamate-5-semialdehyde dehydrogenase, reversible | L-Glutamate 5-phosphate + H+ + NADPH ⇌ L-Glutamate 5-semialdehyde + NADP+ + phosphate | cytosol | 1.2.1.41 | 1154838.3.1356.peg | -
glutamate 5-kinase | ATP + L-glutamate → ADP + L-Glutamate 5-phosphate | cytosol | 2.7.2.11 | 1154838.3.1357.peg | -
Arginine deiminase | L-arginine + H2O → L-citrulline + Ammonium | cytosol | 3.5.3.6 | (WP_000194841.1 or SAG0114_RS0107215) or (WP_000194841.1 or SAG0114_RS0107215) | -
Carbamate kinase | ATP + CO2 + Ammonium ⇌ ADP + Carbamoyl phosphate + 2 H+ | cytosol | 2.7.2.2 | SAG0114_RS0107405 or WP_000237848.1 or SAG0114_RS0107195 or arcC | -
N-acetylornithine carbamoyltransferase | N(2)-acetyl-L-ornithine + Carbamoyl phosphate → N-Acetyl-L-citrulline + phosphate | cytosol | 2.1.3.9 | WP_000141871.1 or SAG0114_RS0106895 | -
Creatinine iminohydrolase | creatinine + H2O + H+ ⇌ N-Methylhydantoin + Ammonium | cytosol | - | SAG0114_RS0101105 | -
L-Erythro-4-Hydroxyglutamate:2-Oxoglutarate Aminotransferase | 2-Oxoglutarate + erythro-4-hydroxy-L-glutamate(1-) → 4-hydroxy-2-oxoglutarate(2-) + L-glutamate | cytosol | 2.6.1.1 | SAG0114_RS0104180 or QOR44_RS02875 | -
2-dehydro-3-deoxy-phosphogluconate aldolase | 4-hydroxy-2-oxoglutarate(2-) ⇌ glyoxylate + Pyruvate | cytosol | 4.1.2.14 | ((SAG0114_RS0108885 or SAG0114_RS0110035) and (SAG0114_RS0110035 or SAG0114_RS0108885)) or (SAG0114_RS0110035 or SAG0114_RS0108885) | -
gamma-glutamyl-gamma aminobutyric acid dehydrogenase | gamma-glutamyl-gamma-butyraldehyde + H2O + NADP+ ⇌ gamma-glutamyl-gamma aminobutyric acid + 2 H+ + NADPH | cytosol | 1.2.1.- | WP_000542452.1 or SAG0114_RS0102570 | -
Gamma-glutamyl-gamma aminobutyric acid dehydrogenase, NAD | gamma-glutamyl-gamma-butyraldehyde + H2O + NAD+ ⇌ gamma-glutamyl-gamma aminobutyric acid + 2 H+ + NADH | cytosol | 1.2.1.- | SAG0114_RS0102570 or WP_000542452.1 | -
methylthioadenosine nucleosidase | 5-Methylthioadenosine + H2O → 5-Methylthio-D-ribose + Adenine | cytosol | 3.2.2.16 | SAG0114_RS0105105 and SAG0114_RS0105105 | -
L-ProlineNADP+ 5-oxidoreductase | NADP+ + L-proline ⇌ 1-Pyrroline-5-carboxylate + 2 H+ + NADPH | cytosol | 1.5.1.2 | SAG0114_RS0108220 or proC | -
L-ProlineNAD+ 5-Oxidoreductase | NAD+ + L-proline → 1-Pyrroline-5-carboxylate + 2 H+ + NADH | cytosol | 1.5.1.2, 1.5.99.8 | SAG0114_RS0108220 or proC | -
Succinylarginine dihydrolase | 2 H2O + 2 H+ + N2-Succinyl-L-arginine → CO2 + 2 Ammonium + N2-Succinyl-L-ornithine | cytosol | 2.6.1.69 | SAG0114_RS0107215 or WP_000194841.1 | -

Genes: SAG0114_RS0101095, WP_000141871.1, SAG0114_RS0106895, SAG0114_RS0106640, SAG0114_RS0108660, fsa, WP_000194841.1, SAG0114_RS0107215, SAG0114_RS0107405, WP_000237848.1, SAG0114_RS0107195, arcC, SAG0114_RS0101105, SAG0114_RS0108885, SAG0114_RS0110035, SAG0114_RS0104180, QOR44_RS02875, 1154838.3.1356.peg, WP_000542452.1, SAG0114_RS0102570, 1154838.3.1357.peg, SAG0114_RS0105105, SAG0114_RS0108220, proC

Subsystem: Arginine and proline metabolism